A KEGG organism pathway
Organism: Candidatus Portiera aleyrodidarum BT-QVLC (Prokaryotes > Bacteria > other Gammaproteobacteria > Portiera)
The steps and any description are KEGG's general ones. This genome's genes are matched to them by orthology.

Reaction sequence 1 (genes listed for only part of it):
Step 1: beta-D-Glucose 6-phosphate => D-Glucono-1,5-lactone 6-phosphate. beta-D-Glucose 6-phosphate + NADP+ <=> D-Glucono-1,5-lactone 6-phosphate + NADPH + H+ (R02736, EC 1.1.1.363, 1.1.1.49). Catalysed by glucose-6-phosphate 1-dehydrogenase: C548_203. Alternatively: beta-D-Glucose 6-phosphate + NAD+ <=> D-Glucono-1,5-lactone 6-phosphate + NADH + H+ (R10907, EC 1.1.1.363). Catalysed by glucose-6-phosphate 1-dehydrogenase: C548_203.
Step 2: D-Glucono-1,5-lactone 6-phosphate => 6-Phospho-D-gluconate. Reaction R02035. No gene is listed for this step.
Step 3: 6-Phospho-D-gluconate => D-Ribulose 5-phosphate. 6-Phospho-D-gluconate + NADP+ <=> D-Ribulose 5-phosphate + CO2 + NADPH + H+ (R01528, EC 1.1.1.44). Catalysed by 6-phosphogluconate dehydrogenase: C548_055. Alternatively: 6-Phospho-D-gluconate + NAD+ <=> D-Ribulose 5-phosphate + CO2 + NADH + H+ (R10221, EC 1.1.1.343). Catalysed by 6-phosphogluconate dehydrogenase: C548_055.

Further reactions:
- D-Ribose 5-phosphate <=> 5-Phospho-alpha-D-ribose 1-diphosphate. ATP + D-Ribose 5-phosphate <=> AMP + 5-Phospho-alpha-D-ribose 1-diphosphate (R01049, EC 2.7.6.1). Catalysed by ribose-phosphate pyrophosphokinase: C548_249.

Name of this pathway: Pentose phosphate pathway - Candidatus Portiera aleyrodidarum BT-QVLC
KEGG pathway plo00030
Class: Metabolism > Carbohydrate metabolism

Modules complete in this genome:
- PRPP biosynthesis, ribose-5P => PRPP (M00005)
